Porphyrin and chlorophyll metabolism in an organism or community that the file does not name
Subsystem of TBhypo3838 (celawson87/reverseEcology), a genome-scale metabolic model of an organism or community that the file does not name. It holds 3 reactions and 3 genes.
The model file names no subsystems; reactions are grouped by the subsystem or pathway that their identifiers have in BiGG, VMH, KEGG or MetaCyc, so a group may be only a fragment of its pathway.

1. Heme O synthase, EC 2.5.1.-
   Heme + Farnesyldiphosphate + H2O <=> PPi + hemeO  (cytosol)
   Genes: TBhypo3838_CDS_626

2. L-Glutamate:tRNA(Glu) ligase (AMP-forming), EC 6.1.1.17, 6.1.1.24
   L-Glutamate + ATP + tRNA-Glu + H+ => PPi + L-Glutamyl-tRNA-Glu + AMP  (cytosol)
   Genes: TBhypo3838_CDS_958

3. Coproporphyrinogen:oxygen oxidoreductase(decarboxylating), EC 1.3.3.3
   CoproporphyrinogenIII + 2 H+ + O2 <=> 2 CO2 + 2 H2O + ProtoporphyrinogenIX  (cytosol)
   Genes: TBhypo3838_CDS_592